AGORA2 Salmonella enterica subsp enterica serovar Enteritidis str 543463 40 18: Pyrimidine catabolism
Organism: Salmonella enterica subsp enterica serovar Enteritidis str 543463 40 18
12 reactions and 8 genes.

reaction | equation | compartment | EC | gene rule | PMID
CSND: Cytosine Deaminase | cytosine + H2O + H+ => Ammonium + uracil | cytosol | 3.5.4.1 | SEEE4018_RS41945 | -
PYNP2r: Pyrimidine-Nucleoside Phosphorylase (Uracil) | phosphate + Uridine <=> alpha-D-Ribose 1-phosphate + uracil | cytosol | 2.4.2.2, 2.4.2.3 | SEEE4018_RS29240 | -
DUTPDP: DUTP Diphosphatase | dUTP + H2O => dUMP + H+ + Diphosphate | cytosol | 3.6.1.-, 3.6.1.23, 3.6.1.9 | SEEE4018_RS40175 | -
NTD1: 5-Nucleotidase (dUMP) | dUMP + H2O => Deoxyuridine + phosphate | cytosol | 3.1.3.5, 3.1.3.89 | (SEEE4018_RS26855 or SEEE4018_RS38960) or SEEE4018_RS35450 | -
MCSNAH1r: 5-Methylcytosine aminohydrolase | 5-Methylcytosine + H2O + H+ => Ammonium + Thymine | cytosol | 3.5.4.1 | SEEE4018_RS41945 | -
TMDPP: Thymidine Phosphorylase | phosphate + Thymidine <=> 2-Deoxy-D-ribose 1-phosphate + Thymine | cytosol | 2.4.2.2, 2.4.2.4 | SEEE4018_RS38660 | -
NTD2: 5-Nucleotidase (UMP) | H2O + UMP => phosphate + Uridine | cytosol | 3.1.3.5 | SEEE4018_RS26855 or SEEE4018_RS38960 | -
NTD3: 5-Nucleotidase (dCMP) | dCMP + H2O => Deoxycytidine + phosphate | cytosol | 3.1.3.5, 3.1.3.89 | SEEE4018_RS38960 or SEEE4018_RS26855 | -
DCYTD: Deoxycytidine Deaminase | Deoxycytidine + H2O + H+ => Deoxyuridine + Ammonium | cytosol | 3.5.4.5 | SEEE4018_RS34760 | -
NTD4: 5-Nucleotidase (CMP) | CMP + H2O => Cytidine + phosphate | cytosol | 3.1.3.5, 3.1.3.91 | SEEE4018_RS26855 or SEEE4018_RS38960 | -
CYTD: Cytidine Deaminase | Cytidine + H2O + H+ => Ammonium + Uridine | cytosol | 3.5.4.5 | SEEE4018_RS34760 | -
NTD5: 5-Nucleotidase (dTMP) | dTMP + H2O => phosphate + Thymidine | cytosol | 3.1.3.35, 3.1.3.5, 3.1.3.89 | SEEE4018_RS38960 or SEEE4018_RS26855 | -

Genes: SEEE4018_RS41945, SEEE4018_RS34760, SEEE4018_RS40175, SEEE4018_RS26855, SEEE4018_RS38960, SEEE4018_RS35450, SEEE4018_RS29240, SEEE4018_RS38660